Biosynthesis of nucleotide sugars - Listeria monocytogenes SLCC7179 (serotype 3a)
KEGG pathway lmos01250
Organism: Listeria monocytogenes SLCC7179 (serotype 3a) (Prokaryotes > Bacteria > Bacilli > Listeria)
Genes are placed on KEGG's reference pathway by orthology. The organism may not use every step.
Class: Pathway map

UDP-MurNAc biosynthesis, Fru-6P => UDP-MurNAc (module M00995, complete in this genome)
1) D-Fructose 6-phosphate => D-Glucosamine 6-phosphate. L-Glutamine + D-Fructose 6-phosphate <=> L-Glutamate + D-Glucosamine 6-phosphate (R00768, EC 2.6.1.16). Catalysed by glutamine---fructose-6-phosphate transaminase (isomerizing): glmS (LMOSLCC7179_0706).
2) D-Glucosamine 6-phosphate => alpha-D-Glucosamine 1-phosphate. alpha-D-Glucosamine 1-phosphate <=> D-Glucosamine 6-phosphate (R02060, EC 5.4.2.10). Catalysed by phosphoglucosamine mutase: glmM (LMOSLCC7179_2094).
3) alpha-D-Glucosamine 1-phosphate => N-Acetyl-alpha-D-glucosamine 1-phosphate. Acetyl-CoA + alpha-D-Glucosamine 1-phosphate <=> CoA + N-Acetyl-alpha-D-glucosamine 1-phosphate (R05332, EC 2.3.1.157). Catalysed by bifunctional UDP-N-acetylglucosamine pyrophosphorylase / glucosamine-1-phosphate N-acetyltransferase: gcaD (LMOSLCC7179_0192).
4) N-Acetyl-alpha-D-glucosamine 1-phosphate => UDP-N-acetyl-alpha-D-glucosamine. UTP + N-Acetyl-alpha-D-glucosamine 1-phosphate <=> Diphosphate + UDP-N-acetyl-alpha-D-glucosamine (R00416, EC 2.7.7.23). Catalysed by bifunctional UDP-N-acetylglucosamine pyrophosphorylase / glucosamine-1-phosphate N-acetyltransferase: gcaD.
5) UDP-N-acetyl-alpha-D-glucosamine => UDP-N-acetyl-3-(1-carboxyvinyl)-D-glucosamine. Phosphoenolpyruvate + UDP-N-acetyl-alpha-D-glucosamine <=> UDP-N-acetyl-3-(1-carboxyvinyl)-D-glucosamine + Orthophosphate (R00660, EC 2.5.1.7). Catalysed by UDP-N-acetylglucosamine 1-carboxyvinyltransferase: murA-1 (LMOSLCC7179_2438), murA-2 (LMOSLCC7179_2464).
6) UDP-N-acetyl-3-(1-carboxyvinyl)-D-glucosamine => UDP-N-acetylmuramate. UDP-N-acetylmuramate + NAD+ <=> UDP-N-acetyl-3-(1-carboxyvinyl)-D-glucosamine + NADH + H+ (R03191, EC 1.3.1.98). Catalysed by UDP-N-acetylmuramate dehydrogenase: murB (LMOSLCC7179_1392). Alternatively: UDP-N-acetylmuramate + NADP+ <=> UDP-N-acetyl-3-(1-carboxyvinyl)-D-glucosamine + NADPH + H+ (R03192, EC 1.3.1.98). Catalysed by UDP-N-acetylmuramate dehydrogenase: murB.

dTDP-L-Rha biosynthesis, Glc-1P => dTDP-L-Rha (module M00793, complete in this genome)
1) D-Glucose 1-phosphate => dTDP-glucose. dTTP + D-Glucose 1-phosphate <=> Diphosphate + dTDP-glucose (R02328, EC 2.7.7.24). Catalysed by glucose-1-phosphate thymidylyltransferase: rfbA (LMOSLCC7179_1062).
2) dTDP-glucose => dTDP-4-oxo-6-deoxy-D-glucose. dTDP-glucose <=> dTDP-4-oxo-6-deoxy-D-glucose + H2O (R06513, EC 4.2.1.46). Catalysed by dTDP-glucose 4,6-dehydratase: rfbB (LMOSLCC7179_1064).
3) dTDP-4-oxo-6-deoxy-D-glucose <=> dTDP-4-dehydro-beta-L-rhamnose (R06514, EC 5.1.3.13). Catalysed by dTDP-4-dehydrorhamnose 3,5-epimerase: rfbC (LMOSLCC7179_1063).
4) dTDP-4-dehydro-beta-L-rhamnose => dTDP-L-rhamnose. dTDP-L-rhamnose + NADP+ <=> dTDP-4-dehydro-beta-L-rhamnose + NADPH + H+ (R02777, EC 1.1.1.133). Catalysed by dTDP-4-dehydrorhamnose reductase: rfbD (LMOSLCC7179_1065).

UDP-Glc biosynthesis, Glc => UDP-Glc (module M00549, complete in this genome)
1) alpha-D-Glucose => alpha-D-Glucose 6-phosphate. ATP + alpha-D-Glucose <=> ADP + alpha-D-Glucose 6-phosphate (R01786, EC 2.7.1.2). Catalysed by glucokinase: glcK (LMOSLCC7179_1309).
2) alpha-D-Glucose 6-phosphate => D-Glucose 1-phosphate. D-Glucose 1-phosphate <=> alpha-D-Glucose 6-phosphate (R00959, EC 5.4.2.2). Catalysed by phosphoglucomutase: LMOSLCC7179_2386.
3) D-Glucose 1-phosphate => UDP-glucose. UTP + D-Glucose 1-phosphate <=> Diphosphate + UDP-glucose (R00289, EC 2.7.7.9). Catalysed by UTP--glucose-1-phosphate uridylyltransferase: galU (LMOSLCC7179_1059).

GDP-Man biosynthesis, Fru-6P => GDP-Man (module M01000, partly present)
1) D-Fructose 6-phosphate <=> D-Mannose 6-phosphate. D-Mannose 6-phosphate <=> D-Fructose 6-phosphate (R00772, EC 5.3.1.8). Catalysed by mannose-6-phosphate isomerase: manA (LMOSLCC7179_2086).
2) D-Mannose 6-phosphate <=> D-Mannose 1-phosphate (R01818, EC 5.4.2.8). Catalysed by phosphomannomutase: LMOSLCC7179_0842.
3) D-Mannose 1-phosphate => GDP-mannose. Reaction R00885. No gene is listed for this step.

Further reactions
UDP-N-acetyl-alpha-D-glucosamine <=> UDP-N-acetyl-D-mannosamine (R00420, EC 5.1.3.14). Catalysed by UDP-N-acetylglucosamine 2-epimerase (non-hydrolysing): mnaA (LMOSLCC7179_2449).
UDP-glucose <=> UDP-alpha-D-galactose (R00291, EC 5.1.3.2). Catalysed by UDP-glucose 4-epimerase: galE (LMOSLCC7179_2388).
alpha-D-Glucose 6-phosphate <=> D-Fructose 6-phosphate (R13199, EC 5.3.1.9). Catalysed by glucose-6-phosphate isomerase: pgi (LMOSLCC7179_2282).
D-Fructose => D-Fructose 6-phosphate. ATP + D-Fructose <=> ADP + D-Fructose 6-phosphate (R00760, EC 2.7.1.4). Catalysed by fructokinase: scrK (LMOSLCC7179_0790).

Modules complete in this genome
UDP-Glc biosynthesis, Glc => UDP-Glc (M00549)
dTDP-L-Rha biosynthesis, Glc-1P => dTDP-L-Rha (M00793)
UDP-GlcNAc biosynthesis, prokaryotes, Fru-6P => UDP-GlcNAc (M00909)
UDP-MurNAc biosynthesis, Fru-6P => UDP-MurNAc (M00995)
